One subsystem of blankName (QuantitativeBiology/ai-hackathon-humangem), a genome-scale metabolic model of Homo sapiens: 71 reactions and 49 genes.

reaction | equation | compartment | EC | gene rule | PMID
Arachidonate:oxygen oxidoreductase | arachidonate + 2 O2 -> prostaglandin G2 | endoplasmic reticulum | 1.14.99.1 | PTGS2 or PTGS1 | 4521806, 4776443
MAR01307 | 2 H+ + prostaglandin G2 -> H2O + prostaglandin H2 | endoplasmic reticulum | 1.14.99.1 | PTGS2 or PTGS1 | 4514999
(5Z,13E)-(15S)-9alpha,11alpha-Epidioxy-15-hydroxyprosta-5,13- dienoate 6-isomerase | prostaglandin H2 -> prostaglandin I2 | endoplasmic reticulum | 5.3.99.4 | PTGIS | 15115769
MAR01310 | 6-oxo-prostaglandin F1alpha <-> H2O + prostaglandin I2 | endoplasmic reticulum | - | - | 10534257
(5Z,13E)-(15S)-9alpha,11alpha-Epidioxy-15-hydroxyprosta-5,13-thromboxane-A2-isomerase | prostaglandin H2 -> thromboxane A2 | endoplasmic reticulum | 5.3.99.5 | TBXAS1 | 7925341, 11465543
MAR01315 | H2O + thromboxane A2 <-> thromboxane B2 | endoplasmic reticulum | - | - | -
NAD Dependent 11-Hydroxythromboxane B2 Dehydrogenase | 11-dehydro-thromboxane B2 + H+ + NADH <-> NAD+ + thromboxane B2 | cytosol | - | - | -
MAR01319 | 6-oxo-prostaglandin E1 + H+ + NADH <-> 6-oxo-prostaglandin F1alpha + NAD+ | cytosol | - | - | -
MAR01318 | 6-oxo-prostaglandin F1alpha <-> H2O + prostaglandin I2 | cytosol | - | - | -
MAR01320 | 6-oxo-prostaglandin F1alpha + 2 H+ + 2 NADH <-> H2O + 2 NAD+ + prostaglandin F1alpha | cytosol | - | - | -
MAR01321 | H2O + prostaglandin A2 <-> prostaglandin E2 | cytosol | 4.2.1.- | RPP14 or SCARF2 | 10200320, 234423
MAR01324 | H2O + prostaglandin B2 <-> prostaglandin E2 | cytosol | - | - | 11447235
MAR01341 | H2O + prostaglandin-PGE2-glyceryl ester <-> glycerol + H+ + prostaglandin E2 | cytosol | 3.1.-.- | - | 11447235
MAR01342 | H2O + prostaglandin-PGE2-1-glyceryl ester <-> glycerol + H+ + prostaglandin E2 | cytosol | 3.1.-.- | - | 11447235
MAR01343 | H2O + prostaglandin-PGE2-3-glyceryl ester <-> glycerol + H+ + prostaglandin E2 | cytosol | 3.1.-.- | - | 11447235
MAR01347 | 2-arachidonoylglycerol + H2O <-> arachidonate + glycerol + H+ | cytosol | 3.5.1.99 | FAAH | 12023533, 11585048
fatty acylamide amidohydrolase | arachidonate + ethanolamine -> anandamide + H2O | cytosol | 3.5.1.99 | FAAH | 11585048, 12023533, 12060782, 11585048
MAR01355 | arachidonate + O2 -> 8-peroxy-(5Z,9E,11Z,14Z)-eicosatetraenoate + H+ | cytosol | - | - | 2123555
MAR01356 | 8-peroxy-(5Z,9E,11Z,14Z)-eicosatetraenoate + ascorbate + O2 -> 5,9-cyclo-6,8-cycloperoxy-12-hydroperoxy-(10E,14Z)-eicosadienoate + monodehydroascorbate | cytosol | - | - | 2123555
MAR01357 | 5,9-cyclo-6,8-cycloperoxy-12-hydroperoxy-(10E,14Z)-eicosadienoate + 2 ascorbate -> 5,9-cyclo-6,8,12-trihydroxy-(10E,14Z)-eicosadienoic acid + 2 dehydroascorbic acid + H2O | cytosol | - | - | 2123555
MAR01358 | arachidonate + O2- -> 9-peroxy-(5Z,7E,11Z,14Z)-eicosatetraenoate + H+ | cytosol | - | - | 2123555
MAR01359 | 9-peroxy-(5Z,7E,11Z,14Z)-eicosatetraenoate + ascorbate + O2 -> 9,11-cycloperoxy-5-hydroperoxy-(6E,14Z)-eicosadienoate + monodehydroascorbate | cytosol | - | - | 2123555
MAR01360 | 9,11-cycloperoxy-5-hydroperoxy-(6E,14Z)-eicosadienoate + 2 ascorbate -> 5,9,11-trihydroxyprosta-(6E,14Z)-dien-1-oate + 2 dehydroascorbic acid + H2O | cytosol | - | - | 2123555
MAR01361 | arachidonate + O2- -> 11-peroxy-(5Z,8Z,12E,14Z)-eicosatetraenoate + H+ | cytosol | - | - | 2123555
MAR01362 | 11-peroxy-(5Z,8Z,12E,14Z)-eicosatetraenoate + ascorbate + O2 -> 9,11-cycloperoxy-15-hydroperoxy-(5Z,13E)-eicosadienoate + monodehydroascorbate | cytosol | - | - | 2123555
MAR01363 | 9,11,15-trihydroxyprosta-(5Z,13E)-dien-1-oate + H2O <-> 9,11-cycloperoxy-15-hydroperoxy-(5Z,13E)-eicosadienoate + 4 H+ | cytosol | - | - | 2123555
MAR01364 | arachidonate + O2- -> 12-peroxy-(5Z,8Z,10E,14Z)-eicosatetraenoate + H+ | cytosol | - | - | 2123555
MAR01365 | 12-peroxy-(5Z,8Z,10E,14Z)-eicosatetraenoate + ascorbate + O2 -> 11,15-cyclo-12,14-cycloperoxy-8-hydroperoxy-(5Z,9E)-eicosadienoate + monodehydroascorbate | cytosol | - | - | 2123555
MAR01366 | 11,15-cyclo-12,14-cycloperoxy-8-hydroperoxy-(5Z,9E)-eicosadienoate + 4 H+ <-> 11,15-cyclo-8,12,14-trihydroxy-(5Z,9E)-eicosadienoic acid + H2O | cytosol | - | - | 2123555
MAR01322 | prostaglandin A2 <-> prostaglandin C2 | cytosol | 5.3.-.- | - | 234423
MAR01323 | prostaglandin B2 <-> prostaglandin C2 | cytosol | 5.3.3.9 | - | 234423
(5Z,13E)-(15S)-9alpha,11alpha,15-Trihydroxyprosta-5,13-dienoate:NAD+ 15-oxidoreductase | 15-keto-prostaglandin F2alpha + H+ + NADH <-> NAD+ + prostaglandin F2alpha | cytosol | - | - | -
MAR01325 | NAD+ + prostaglandin F2alpha -> H+ + NADH + prostaglandin H2 | cytosol | 1.1.1.188 | AKR1C3 | -
(5Z,13E)-(15S)-9alpha,11alpha-epidioxy-15-hydroxyprosta-5,13- dienoate E-isomerase | prostaglandin H2 -> prostaglandin E2 | cytosol | 5.3.99.3 | PTGES3 or PTGES2 or PTGES | 10922363
(5Z,13E)-(15S)-9alpha,11alpha-epidioxy-15-hydroxyprosta-5,13- dienoate D-isomerase | prostaglandin H2 -> prostaglandin D2 | cytosol | 5.3.99.2 | PTGDS or HPGDS | -
(5Z,13E)-(15S)-9alpha,11alpha,15-trihydroxyprosta-5,13-dienoate:NADP+ 11-oxidoreductase | H+ + NADPH + prostaglandin D2 <-> NADP+ + prostaglandin F2alpha | cytosol | 1.1.1.188 | AKR1C3 | -
MAR01326 | NADP+ + prostaglandin F2alpha -> H+ + NADPH + prostaglandin H2 | cytosol | 1.1.1.188 | AKR1C3 | 12543809, 7948008
MAR01339 | 12(S)-HHT + H+ + malonic-dialdehyde <-> prostaglandin H2 | cytosol | 5.3.99.5 | TBXAS1 | 6812567, 6440597, 11097184, 6440597
(5Z,13E)-(15S)-9alpha,11alpha,15-trihydroxyprosta-5,13-dienoate:NADP+ 9-oxidoreductase | NADP+ + prostaglandin F2alpha -> H+ + NADPH + prostaglandin E2 | cytosol | 1.1.1.184, 1.1.1.189 | DHRS4 or CBR1 or CBR3 or AKR1C3 | -
MAR01332 | H2O + prostaglandin J2 <-> prostaglandin D2 | cytosol | - | - | 9755286, 10200320, 10200320, 11786541, 8521498, 8521498, 11786541
MAR01334 | 15-deoxy-PGD2 + H2O <-> prostaglandin D2 | cytosol | - | - | 8521498, 11786541
(5Z,13E)-(15S)-9alpha,15-dihydroxy-11-oxoprosta-5,13-dienoate:NADP+ 15-oxidoreductase | 15-dehydro-prostaglandin D2 + H+ + NADPH <-> NADP+ + prostaglandin D2 | cytosol | - | - | -
MAR01338 | 15-deoxy-delta-12,14-PGD2 + H2O <-> prostaglandin D2 | cytosol | - | - | -
MAR01383 | 9-deoxy-delta12-PGD2 + H2O <-> 2 H+ + prostaglandin D2 | cytosol | - | - | 9755286
MAR01333 | H2O + prostaglandin J2 <-> prostaglandin D2 | endoplasmic reticulum | - | - | 9755286, 10200320, 10200320, 11786541, 8521498, 8521498, 11786541
MAR01335 | delta-12-prostaglandin J2 + H2O <-> prostaglandin D2 | endoplasmic reticulum | - | - | 9755286
MAR01337 | 13,14-dihydro-15-keto-PGD2 <-> 15-dehydro-prostaglandin D2 + 2 H+ | cytosol | - | - | -
MAR01344 | 15-oxo-prostaglandin E2-glyceryl ester + H+ + NADPH <-> NADP+ + prostaglandin-PGE2-glyceryl ester | cytosol | 1.1.1.141 | HPGD | -
MAR01345 | H2O + prostaglandin-PGB2-glyceryl ester <-> prostaglandin-PGE2-glyceryl ester | cytosol | - | - | 11447235
MAR01352 | 1-lyso-2-arachidonoyl-phosphatidate + H2O <-> 2-arachidonoylglycerol + Pi | cytosol | 3.1.3.4 | PLPP1 or LPIN2 or PLPPR2 or PLPPR4 or PLPPR3 or LPIN3 or LPIN1 or PLPP2 or PLPP5 or PLPP3 or PLPP4 | 11641243
MAR01350 | 2-arachidonoylglycerol + O2 -> 12-hydroperoxyeicosatetraenoate-glyceryl-ester | cytosol | 1.14.99.1 | PTGS2 or PTGS1 | 12244105
MAR01370 | GSH + prostaglandin A2 <-> S-(PGA2)-glutathione | cytosol | 2.5.1.18 | MGST1 or GSTO2 or GSTP1 or MGST2 or GSTZ1 or GSTT2B or GSTM1 or GSTM5 or GSTM3 or MGST3 or PTGES or GSTO1 or HPGDS or GSTM4 or GSTA4 or GSTA3 or GSTA5 or GSTK1 or GSTM2 or GSTA1 or GSTA2 | 9755286
MAR01374 | 15-deoxy-delta-12,14-PGJ2 + H2O <-> delta-12-prostaglandin J2 | cytosol | - | - | -
MAR01373 | delta-12-prostaglandin J2 <-> prostaglandin J2 | cytosol | - | - | -
MAR01367 | GSH + prostaglandin J2 <-> S-(PGJ2)-glutathione | cytosol | 1.1.1.188, 2.5.1.18 | MGST1 or GSTO2 or GSTP1 or MGST2 or GSTZ1 or GSTT2B or GSTM1 or GSTM5 or GSTM3 or MGST3 or PTGES or GSTO1 or HPGDS or GSTM4 or GSTA4 or GSTA3 or GSTA5 or AKR1C3 or GSTK1 or GSTM2 or GSTA1 or GSTA2 | 9755286, 9755286
MAR01375 | 15-deoxy-prostaglandin J2 + H2O <-> prostaglandin J2 | cytosol | - | - | 10200320, 8521498, 11786541
MAR01376 | 15-deoxy-prostaglandin J2 + H2O <-> delta-12-prostaglandin J2 | cytosol | - | - | 11786541, 8521498, 11786541, 8521498
MAR01379 | delta-12-prostaglandin J2 + GSH <-> S-(9-deoxy-delta9,12-PGD2)-glutathione | cytosol | 2.5.1.18 | MGST1 or GSTO2 or GSTP1 or MGST2 or GSTZ1 or GSTT2B or GSTM1 or GSTM5 or GSTM3 or MGST3 or PTGES or GSTO1 or HPGDS or GSTM4 or GSTA4 or GSTA3 or GSTA5 or GSTK1 or GSTM2 or GSTA1 or GSTA2 | 9755286
MAR01382 | H+ + NADPH + S-(9-deoxy-delta9,12-PGD2)-glutathione <-> NADP+ + S-(11-OH-9-deoxy-delta9,12-PGD2)-glutathione | cytosol | 1.1.1.188 | AKR1C3 | 9755286
MAR01384 | 9-deoxy-delta12-PGD2 + GSH <-> S-(9-deoxy-delta12-PGD2)-glutathione | cytosol | 2.5.1.18 | MGST1 or GSTO2 or GSTP1 or MGST2 or GSTZ1 or GSTT2B or GSTM1 or GSTM5 or GSTM3 or MGST3 or PTGES or GSTO1 or HPGDS or GSTM4 or GSTA4 or GSTA3 or GSTA5 or GSTK1 or GSTM2 or GSTA1 or GSTA2 | 9755286
MAR01387 | H+ + NADPH + S-(9-deoxy-delta12-PGD2)-glutathione <-> NADP+ + S-(11-hydroxy-9-deoxy-delta12-PGD2)-glutathione | cytosol | 1.1.1.188 | AKR1C3 | 9755286
MAR01388 | dihomo-gamma-linolenate + O2 -> 15-HpETrE | cytosol | 1.13.11.33 | ALOX15 or ALOX15B | -
MAR01389 | 15(S)-HETrE + H2O <-> 15-HpETrE + 2 H+ | cytosol | - | - | 10617998, 1329675
MAR01390 | dihomo-gamma-linolenate + 2 O2 -> prostaglandin G1 | cytosol | 1.14.99.1 | PTGS2 or PTGS1 | 9115911, 9732298
MAR01391 | dihomo-gamma-linolenate + 2 O2 -> prostaglandin G1 | endoplasmic reticulum | 1.14.99.1 | PTGS2 or PTGS1 | 9115911, 9732298
MAR01393 | 2 H+ + prostaglandin G1 <-> H2O + prostaglandin H1 | endoplasmic reticulum | 1.14.99.1 | PTGS2 or PTGS1 | -
MAR01395 | H2O + prostaglandin A1 <-> prostaglandin E1 | cytosol | 4.2.1.- | RPP14 or SCARF2 | 234423
MAR01394 | prostaglandin E1 <-> prostaglandin H1 | cytosol | 5.3.99.3 | PTGES3 or PTGES2 or PTGES | 9732298, 9115911
MAR01398 | GSH + prostaglandin A1 <-> S-(PGA1)-glutathione | cytosol | 2.5.1.18 | MGST1 or GSTO2 or GSTP1 or MGST2 or GSTZ1 or GSTT2B or GSTM1 or GSTM5 or GSTM3 or MGST3 or PTGES or GSTO1 or HPGDS or GSTM4 or GSTA4 or GSTA3 or GSTA5 or GSTK1 or GSTM2 or GSTA1 or GSTA2 | 9755286
MAR01401 | prostaglandin A1 <-> prostaglandin C1 | cytosol | 5.3.3.9 | - | 234423
MAR01402 | prostaglandin B1 <-> prostaglandin C1 | cytosol | 5.3.3.9 | - | 234423

Subsystem: Prostaglandin biosynthesis